Biosynthesis of secondary metabolites - Methanocaldococcus fervens (part 1 of 2)
KEGG pathway mfe01110
Organism: Methanocaldococcus fervens (Prokaryotes > Archaea > Methanobacteriota > Methanocaldococcus)
Derived from the reference map by orthology, which does not show that the pathway is active here.
Class: Pathway map

## Valine/isoleucine biosynthesis, pyruvate => valine / 2-oxobutanoate => isoleucine (module M00019, complete in this genome)
1) Pyruvate <=> (S)-2-Acetolactate. (S)-2-Acetolactate + CO2 <=> 2 Pyruvate (R00226, EC 2.2.1.6). Catalysed by acetolactate synthase I/II/III large subunit: Mefer_0138, Mefer_0954; acetolactate synthase I/III small subunit: Mefer_0195.
2) (S)-2-Acetolactate <=> 3-Hydroxy-3-methyl-2-oxobutanoic acid (R05071, EC 1.1.1.86). Catalysed by ketol-acid reductoisomerase: Mefer_1479.
3) 3-Hydroxy-3-methyl-2-oxobutanoic acid <=> (R)-2,3-Dihydroxy-3-methylbutanoate. (R)-2,3-Dihydroxy-3-methylbutanoate + NADP+ <=> 3-Hydroxy-3-methyl-2-oxobutanoic acid + NADPH + H+ (R04440, EC 1.1.1.86). Catalysed by ketol-acid reductoisomerase: Mefer_1479.
- Alternative to steps 2-3: (S)-2-Acetolactate => (R)-2,3-Dihydroxy-3-methylbutanoate. (R)-2,3-Dihydroxy-3-methylbutanoate + NADP+ <=> (S)-2-Acetolactate + NADPH + H+ (R04439, EC 1.1.1.86). Catalysed by ketol-acid reductoisomerase: Mefer_1479.
4) (R)-2,3-Dihydroxy-3-methylbutanoate <=> 3-Methyl-2-oxobutanoic acid. (R)-2,3-Dihydroxy-3-methylbutanoate <=> 3-Methyl-2-oxobutanoic acid + H2O (R04441, EC 4.2.1.9). Catalysed by dihydroxy-acid dehydratase: Mefer_0042.
5) 3-Methyl-2-oxobutanoic acid <=> L-Valine. L-Valine + 2-Oxoglutarate <=> 3-Methyl-2-oxobutanoic acid + L-Glutamate (R01214, EC 2.6.1.42). Catalysed by branched-chain amino acid aminotransferase: Mefer_0910.
6) New starting compound: 2-Oxobutanoate <=> (S)-2-Aceto-2-hydroxybutanoate. Pyruvate + 2-Oxobutanoate <=> (S)-2-Aceto-2-hydroxybutanoate + CO2 (R08648, EC 2.2.1.6). Catalysed by acetolactate synthase I/II/III large subunit: Mefer_0138, Mefer_0954; acetolactate synthase I/III small subunit: Mefer_0195.
7) (S)-2-Aceto-2-hydroxybutanoate <=> (R)-3-Hydroxy-3-methyl-2-oxopentanoate (R05069, EC 1.1.1.86). Catalysed by ketol-acid reductoisomerase: Mefer_1479.
8) (R)-3-Hydroxy-3-methyl-2-oxopentanoate <=> (R)-2,3-Dihydroxy-3-methylpentanoate. (R)-2,3-Dihydroxy-3-methylpentanoate + NADP+ <=> (R)-3-Hydroxy-3-methyl-2-oxopentanoate + NADPH + H+ (R05068, EC 1.1.1.86). Catalysed by ketol-acid reductoisomerase: Mefer_1479.
9) (R)-2,3-Dihydroxy-3-methylpentanoate <=> (S)-3-Methyl-2-oxopentanoic acid. (R)-2,3-Dihydroxy-3-methylpentanoate <=> (S)-3-Methyl-2-oxopentanoic acid + H2O (R05070, EC 4.2.1.9). Catalysed by dihydroxy-acid dehydratase: Mefer_0042.
10) (S)-3-Methyl-2-oxopentanoic acid <=> L-Isoleucine. L-Isoleucine + 2-Oxoglutarate <=> (S)-3-Methyl-2-oxopentanoic acid + L-Glutamate (R02199, EC 2.6.1.42). Catalysed by branched-chain amino acid aminotransferase: Mefer_0910.

## Lysine biosynthesis, DAP aminotransferase pathway, aspartate => lysine (module M00527, complete in this genome)
1) L-Aspartate <=> 4-Phospho-L-aspartate. ATP + L-Aspartate <=> ADP + 4-Phospho-L-aspartate (R00480, EC 2.7.2.4). Catalysed by aspartate kinase: Mefer_1354.
2) 4-Phospho-L-aspartate <=> L-Aspartate 4-semialdehyde. L-Aspartate 4-semialdehyde + Orthophosphate + NADP+ <=> 4-Phospho-L-aspartate + NADPH + H+ (R02291, EC 1.2.1.11). Catalysed by aspartate-semialdehyde dehydrogenase: Mefer_0474.
3) L-Aspartate 4-semialdehyde <=> (2S,4S)-4-Hydroxy-2,3,4,5-tetrahydrodipicolinate. L-Aspartate 4-semialdehyde + Pyruvate <=> (2S,4S)-4-Hydroxy-2,3,4,5-tetrahydrodipicolinate + H2O (R10147, EC 4.3.3.7). Catalysed by 4-hydroxy-tetrahydrodipicolinate synthase: Mefer_0435.
4) (2S,4S)-4-Hydroxy-2,3,4,5-tetrahydrodipicolinate <=> 2,3,4,5-Tetrahydrodipicolinate. 2,3,4,5-Tetrahydrodipicolinate + NAD+ + H2O <=> (2S,4S)-4-Hydroxy-2,3,4,5-tetrahydrodipicolinate + NADH + H+ (R04198, EC 1.17.1.8). Catalysed by 4-hydroxy-tetrahydrodipicolinate reductase: Mefer_1297. Alternatively: 2,3,4,5-Tetrahydrodipicolinate + NADP+ + H2O <=> (2S,4S)-4-Hydroxy-2,3,4,5-tetrahydrodipicolinate + NADPH + H+ (R04199, EC 1.17.1.8). Catalysed by 4-hydroxy-tetrahydrodipicolinate reductase: Mefer_1297.
5) 2,3,4,5-Tetrahydrodipicolinate <=> LL-2,6-Diaminoheptanedioate. LL-2,6-Diaminoheptanedioate + 2-Oxoglutarate <=> 2,3,4,5-Tetrahydrodipicolinate + L-Glutamate + H2O (R07613, EC 2.6.1.83). Catalysed by LL-diaminopimelate aminotransferase: Mefer_0889.
6) LL-2,6-Diaminoheptanedioate <=> meso-2,6-Diaminoheptanedioate (R02735, EC 5.1.1.7). Catalysed by diaminopimelate epimerase: Mefer_0299.
7) meso-2,6-Diaminoheptanedioate <=> L-Lysine. meso-2,6-Diaminoheptanedioate <=> L-Lysine + CO2 (R00451, EC 4.1.1.20). Catalysed by diaminopimelate decarboxylase: Mefer_0773.

## C5 isoprenoid biosynthesis, mevalonate pathway, archaea (module M00849, complete in this genome)
1) Acetyl-CoA <=> Acetoacetyl-CoA. 2 Acetyl-CoA <=> CoA + Acetoacetyl-CoA (R00238, EC 2.3.1.9). Catalysed by acetyl-CoA C-acetyltransferase: Mefer_1483.
2) Acetoacetyl-CoA + Acetyl-CoA <=> (S)-3-Hydroxy-3-methylglutaryl-CoA. (S)-3-Hydroxy-3-methylglutaryl-CoA + CoA <=> Acetyl-CoA + H2O + Acetoacetyl-CoA (R01978, EC 2.3.3.10). Catalysed by hydroxymethylglutaryl-CoA synthase: Mefer_1482.
3) (S)-3-Hydroxy-3-methylglutaryl-CoA <=> (R)-Mevalonate. (R)-Mevalonate + CoA + 2 NADP+ <=> (S)-3-Hydroxy-3-methylglutaryl-CoA + 2 NADPH + 2 H+ (R02082, EC 1.1.1.34). Catalysed by hydroxymethylglutaryl-CoA reductase (NADPH): Mefer_1084.
4) (R)-Mevalonate <=> (R)-5-Phosphomevalonate. ATP + (R)-Mevalonate <=> ADP + (R)-5-Phosphomevalonate (R02245, EC 2.7.1.36). Catalysed by mevalonate kinase: Mefer_1345.
5) (R)-5-Phosphomevalonate <=> trans-Anhydromevalonate 5-phosphate. (R)-5-Phosphomevalonate <=> trans-Anhydromevalonate 5-phosphate + H2O (R12894, EC 4.2.1.182). Catalysed by phosphomecalonate degydratase small subunit: Mefer_0080; phosphomecalonate degydratase large subunit: Mefer_1421.
6) trans-Anhydromevalonate 5-phosphate <=> Isopentenyl phosphate. trans-Anhydromevalonate 5-phosphate <=> Isopentenyl phosphate + CO2 (R12895, EC 4.1.1.126). Catalysed by flavin prenyltransferase: Mefer_0353; anhydromevalonate phosphate decarboxylase: Mefer_0287.
7) From the product of step 3: (R)-Mevalonate <=> (R)-Mevalonate 3-phosphate. Reaction R10779. No gene is listed for this step.
8) (R)-Mevalonate 3-phosphate <=> (R)-Mevalonate 3,5-bisphosphate. Reaction R10780. No gene is listed for this step.
9) (R)-Mevalonate 3,5-bisphosphate <=> Isopentenyl phosphate. Reaction R10781. No gene is listed for this step.
10) Isopentenyl phosphate <=> Isopentenyl diphosphate. ATP + Isopentenyl phosphate <=> ADP + Isopentenyl diphosphate (R10093, EC 2.7.4.26). Catalysed by isopentenyl phosphate kinase: Mefer_0425.
11) Isopentenyl diphosphate <=> Dimethylallyl diphosphate (R01123, EC 5.3.3.2). Catalysed by isopentenyl-diphosphate Delta-isomerase: Mefer_1122.

## Tryptophan biosynthesis, chorismate => tryptophan (module M00023, complete in this genome)
1) Chorismate <=> Anthranilate. Chorismate + Ammonia <=> Anthranilate + Pyruvate + H2O (R00985, EC 4.1.3.27). Catalysed by anthranilate synthase component I: Mefer_0507; anthranilate synthase component II: Mefer_0441. Alternatively: Chorismate + L-Glutamine <=> Anthranilate + Pyruvate + L-Glutamate (R00986, EC 4.1.3.27). Catalysed by anthranilate synthase component I: Mefer_0507; anthranilate synthase component II: Mefer_0441.
2) Anthranilate <=> N-(5-Phospho-D-ribosyl)anthranilate. N-(5-Phospho-D-ribosyl)anthranilate + Diphosphate <=> Anthranilate + 5-Phospho-alpha-D-ribose 1-diphosphate (R01073, EC 2.4.2.18). Catalysed by anthranilate phosphoribosyltransferase: Mefer_0445.
3) N-(5-Phospho-D-ribosyl)anthranilate <=> 1-(2-Carboxyphenylamino)-1-deoxy-D-ribulose 5-phosphate (R03509, EC 5.3.1.24). Catalysed by phosphoribosylanthranilate isomerase: Mefer_1195.
4) 1-(2-Carboxyphenylamino)-1-deoxy-D-ribulose 5-phosphate <=> Indoleglycerol phosphate. 1-(2-Carboxyphenylamino)-1-deoxy-D-ribulose 5-phosphate <=> Indoleglycerol phosphate + CO2 + H2O (R03508, EC 4.1.1.48). Catalysed by indole-3-glycerol phosphate synthase: Mefer_0068.
5) Indoleglycerol phosphate <=> L-Tryptophan. L-Serine + Indoleglycerol phosphate <=> L-Tryptophan + D-Glyceraldehyde 3-phosphate + H2O (R02722, EC 4.2.1.20). Catalysed by tryptophan synthase alpha chain: Mefer_1260; tryptophan synthase beta chain: Mefer_1259.

## Threonine biosynthesis, aspartate => homoserine => threonine (module M00018, complete in this genome)
1) L-Aspartate <=> 4-Phospho-L-aspartate. Reaction R00480 (Mefer_1354), as in step 1 of module M00527.
2) 4-Phospho-L-aspartate <=> L-Aspartate 4-semialdehyde. Reaction R02291 (Mefer_0474), as in step 2 of module M00527.
3) L-Aspartate 4-semialdehyde <=> L-Homoserine. L-Homoserine + NAD+ <=> L-Aspartate 4-semialdehyde + NADH + H+ (R01773, EC 1.1.1.3). Catalysed by homoserine dehydrogenase: Mefer_0316. Alternatively: L-Homoserine + NADP+ <=> L-Aspartate 4-semialdehyde + NADPH + H+ (R01775, EC 1.1.1.3). Catalysed by homoserine dehydrogenase: Mefer_0316.
4) L-Homoserine <=> O-Phospho-L-homoserine. ATP + L-Homoserine <=> ADP + O-Phospho-L-homoserine (R01771, EC 2.7.1.39). Catalysed by homoserine kinase: Mefer_0018.
5) O-Phospho-L-homoserine <=> L-Threonine. O-Phospho-L-homoserine + H2O <=> L-Threonine + Orthophosphate (R01466, EC 4.2.3.1). Catalysed by threonine synthase: Mefer_0040.

## Leucine biosynthesis, 2-oxoisovalerate => 2-oxoisocaproate (module M00432, complete in this genome)
1) 3-Methyl-2-oxobutanoic acid + Acetyl-CoA <=> alpha-Isopropylmalate. alpha-Isopropylmalate + CoA <=> Acetyl-CoA + 3-Methyl-2-oxobutanoic acid + H2O (R01213, EC 2.3.3.13). Catalysed by 2-isopropylmalate synthase: Mefer_0244.
2) alpha-Isopropylmalate <=> (2R,3S)-3-Isopropylmalate. alpha-Isopropylmalate <=> 2-Isopropylmaleate + H2O (R03968, EC 4.2.1.33). Catalysed by 3-isopropylmalate/(R)-2-methylmalate dehydratase large subunit: Mefer_0713; 3-isopropylmalate/(R)-2-methylmalate dehydratase small subunit: Mefer_0041. Then: (2R,3S)-3-Isopropylmalate <=> 2-Isopropylmaleate + H2O (R04001, EC 4.2.1.33). Catalysed by 3-isopropylmalate/(R)-2-methylmalate dehydratase large subunit: Mefer_0713; 3-isopropylmalate/(R)-2-methylmalate dehydratase small subunit: Mefer_0041.
3) (2R,3S)-3-Isopropylmalate => 4-Methyl-2-oxopentanoate. (2R,3S)-3-Isopropylmalate + NAD+ <=> (2S)-2-Isopropyl-3-oxosuccinate + NADH + H+ (R04426, EC 1.1.1.85). Catalysed by 3-isopropylmalate dehydrogenase: Mefer_1072. Then: 4-Methyl-2-oxopentanoate + CO2 <=> (2S)-2-Isopropyl-3-oxosuccinate (R01652). Non-enzymatic.

## C10-C20 isoprenoid biosynthesis, bacteria (module M00364, complete in this genome)
1) Dimethylallyl diphosphate + Isopentenyl diphosphate <=> Geranyl diphosphate. Dimethylallyl diphosphate + Isopentenyl diphosphate <=> Diphosphate + Geranyl diphosphate (R01658, EC 2.5.1.1). Catalysed by geranylgeranyl diphosphate synthase, type I: Mefer_1120.
2) Geranyl diphosphate + Isopentenyl diphosphate <=> trans,trans-Farnesyl diphosphate. Geranyl diphosphate + Isopentenyl diphosphate <=> Diphosphate + trans,trans-Farnesyl diphosphate (R02003, EC 2.5.1.10). Catalysed by geranylgeranyl diphosphate synthase, type I: Mefer_1120.
3) trans,trans-Farnesyl diphosphate + Isopentenyl diphosphate <=> Geranylgeranyl diphosphate. trans,trans-Farnesyl diphosphate + Isopentenyl diphosphate <=> Diphosphate + Geranylgeranyl diphosphate (R02061, EC 2.5.1.29). Catalysed by geranylgeranyl diphosphate synthase, type I: Mefer_1120.

## Histidine biosynthesis, PRPP => histidine (module M00026, partly present)
1) 5-Phospho-alpha-D-ribose 1-diphosphate <=> 1-(5-Phospho-D-ribosyl)-ATP. 1-(5-Phospho-D-ribosyl)-ATP + Diphosphate <=> ATP + 5-Phospho-alpha-D-ribose 1-diphosphate (R01071, EC 2.4.2.17). Catalysed by ATP phosphoribosyltransferase: Mefer_1104.
2) 1-(5-Phospho-D-ribosyl)-ATP <=> Phosphoribosyl-AMP. 1-(5-Phospho-D-ribosyl)-ATP + H2O <=> Phosphoribosyl-AMP + Diphosphate (R04035, EC 3.6.1.31). Catalysed by phosphoribosyl-ATP pyrophosphohydrolase: Mefer_0558.
3) Phosphoribosyl-AMP <=> 5-(5-Phospho-D-ribosylaminoformimino)-1-(5-phosphoribosyl)-imidazole-4-carboxamide. Phosphoribosyl-AMP + H2O <=> 5-(5-Phospho-D-ribosylaminoformimino)-1-(5-phosphoribosyl)-imidazole-4-carboxamide (R04037, EC 3.5.4.19). Catalysed by phosphoribosyl-AMP cyclohydrolase: Mefer_1392.
4) 5-(5-Phospho-D-ribosylaminoformimino)-1-(5-phosphoribosyl)-imidazole-4-carboxamide <=> N-(5'-Phospho-D-1'-ribulosylformimino)-5-amino-1-(5''-phospho-D-ribosyl)-4-imidazolecarboxamide (R04640, EC 5.3.1.16). Catalysed by phosphoribosylformimino-5-aminoimidazole carboxamide ribotide isomerase: Mefer_1087, Mefer_1533.
5) N-(5'-Phospho-D-1'-ribulosylformimino)-5-amino-1-(5''-phospho-D-ribosyl)-4-imidazolecarboxamide <=> D-erythro-1-(Imidazol-4-yl)glycerol 3-phosphate. N-(5'-Phospho-D-1'-ribulosylformimino)-5-amino-1-(5''-phospho-D-ribosyl)-4-imidazolecarboxamide + L-Glutamine <=> D-erythro-1-(Imidazol-4-yl)glycerol 3-phosphate + 1-(5'-Phosphoribosyl)-5-amino-4-imidazolecarboxamide + L-Glutamate (R04558, EC 4.3.2.10). Catalysed by imidazole glycerol-phosphate synthase subunit HisF: Mefer_1308; imidazole glycerol-phosphate synthase subunit HisH: Mefer_0707.
6) D-erythro-1-(Imidazol-4-yl)glycerol 3-phosphate <=> 3-(Imidazol-4-yl)-2-oxopropyl phosphate. D-erythro-1-(Imidazol-4-yl)glycerol 3-phosphate <=> 3-(Imidazol-4-yl)-2-oxopropyl phosphate + H2O (R03457, EC 4.2.1.19). Catalysed by imidazoleglycerol-phosphate dehydratase: Mefer_1092.
7) 3-(Imidazol-4-yl)-2-oxopropyl phosphate <=> L-Histidinol phosphate. L-Histidinol phosphate + 2-Oxoglutarate <=> 3-(Imidazol-4-yl)-2-oxopropyl phosphate + L-Glutamate (R03243, EC 2.6.1.9). Catalysed by histidinol-phosphate aminotransferase: Mefer_0844.
8) L-Histidinol phosphate <=> L-Histidinol. Reaction R03013. No gene is listed for this step.
9) L-Histidinol <=> L-Histidinal. L-Histidinol + NAD+ <=> L-Histidinal + NADH + H+ (R03012, EC 1.1.1.23). Catalysed by histidinol dehydrogenase: Mefer_1145.
10) L-Histidinal <=> L-Histidine. L-Histidinal + H2O + NAD+ <=> L-Histidine + NADH + H+ (R01163, EC 1.1.1.23). Catalysed by histidinol dehydrogenase: Mefer_1145.

## Siroheme biosynthesis, glutamyl-tRNA => siroheme (module M00846, partly present)
1) L-Glutamyl-tRNA(Glu) <=> (S)-4-Amino-5-oxopentanoate. L-Glutamyl-tRNA(Glu) + NADPH + H+ <=> (S)-4-Amino-5-oxopentanoate + tRNA(Glu) + NADP+ (R04109, EC 1.2.1.70). Catalysed by glutamyl-tRNA reductase: Mefer_0496.
2) (S)-4-Amino-5-oxopentanoate <=> 5-Aminolevulinate. 5-Aminolevulinate <=> (S)-4-Amino-5-oxopentanoate (R02272, EC 5.4.3.8). Catalysed by glutamate-1-semialdehyde 2,1-aminomutase: Mefer_1387.
3) 5-Aminolevulinate <=> Porphobilinogen. 2 5-Aminolevulinate <=> Porphobilinogen + 2 H2O (R00036, EC 4.2.1.24). Catalysed by porphobilinogen synthase: Mefer_0258.
4) Porphobilinogen <=> Hydroxymethylbilane. 4 Porphobilinogen + H2O <=> Hydroxymethylbilane + 4 Ammonia (R00084, EC 2.5.1.61). Catalysed by hydroxymethylbilane synthase: Mefer_0770.
5) Hydroxymethylbilane <=> Uroporphyrinogen III. Hydroxymethylbilane <=> Uroporphyrinogen III + H2O (R03165, EC 4.2.1.75). Catalysed by uroporphyrinogen-III synthase: Mefer_1494.
6) Uroporphyrinogen III <=> Precorrin 2. 2 S-Adenosyl-L-methionine + Uroporphyrinogen III <=> 2 S-Adenosyl-L-homocysteine + Precorrin 2 (R03194, EC 2.1.1.107). Catalysed by uroporphyrin-III C-methyltransferase: Mefer_0849.
7) Precorrin 2 <=> Sirohydrochlorin. Precorrin 2 + NAD+ <=> Sirohydrochlorin + NADH + H+ (R03947, EC 1.3.1.76). Catalysed by precorrin-2 dehydrogenase: Mefer_0978.
8) Sirohydrochlorin <=> Siroheme. Reaction R02864. No gene is listed for this step.

## Shikimate pathway, phosphoenolpyruvate + erythrose-4P => chorismate (module M00022, partly present)
1) Phosphoenolpyruvate + D-Erythrose 4-phosphate <=> 2-Dehydro-3-deoxy-D-arabino-heptonate 7-phosphate. Reaction R01826. No gene is listed for this step.
2) 2-Dehydro-3-deoxy-D-arabino-heptonate 7-phosphate <=> 3-Dehydroquinate. Reaction R03083. No gene is listed for this step.
3) 3-Dehydroquinate <=> 3-Dehydroshikimate. 3-Dehydroquinate <=> 3-Dehydroshikimate + H2O (R03084, EC 4.2.1.10). Catalysed by 3-dehydroquinate dehydratase I: Mefer_1020.
4) 3-Dehydroshikimate <=> Shikimate. Shikimate + NADP+ <=> 3-Dehydroshikimate + NADPH + H+ (R02413, EC 1.1.1.25). Catalysed by shikimate dehydrogenase: Mefer_1347.
5) Shikimate <=> Shikimate 3-phosphate. ATP + Shikimate <=> ADP + Shikimate 3-phosphate (R02412, EC 2.7.1.71). Catalysed by shikimate kinase: Mefer_0186.
6) Shikimate 3-phosphate <=> 5-O-(1-Carboxyvinyl)-3-phosphoshikimate. Phosphoenolpyruvate + Shikimate 3-phosphate <=> Orthophosphate + 5-O-(1-Carboxyvinyl)-3-phosphoshikimate (R03460, EC 2.5.1.19). Catalysed by 3-phosphoshikimate 1-carboxyvinyltransferase: Mefer_0711.
7) 5-O-(1-Carboxyvinyl)-3-phosphoshikimate <=> Chorismate. 5-O-(1-Carboxyvinyl)-3-phosphoshikimate <=> Chorismate + Orthophosphate (R01714, EC 4.2.3.5). Catalysed by chorismate synthase: Mefer_0151.

## Ornithine-ammonia cycle (module M00978, partly present)
1) Ammonia <=> L-Glutamine. ATP + L-Glutamate + Ammonia <=> ADP + Orthophosphate + L-Glutamine (R00253, EC 6.3.1.2). Catalysed by glutamine synthetase: Mefer_0175.
2) L-Glutamine <=> Carbamoyl phosphate. 2 ATP + L-Glutamine + HCO3- + H2O <=> 2 ADP + Orthophosphate + L-Glutamate + Carbamoyl phosphate (R00575, EC 6.3.5.5). Catalysed by carbamoyl-phosphate synthase large subunit: Mefer_0005, Mefer_0006; carbamoyl-phosphate synthase small subunit: Mefer_0635.
3) Carbamoyl phosphate <=> L-Citrulline. Carbamoyl phosphate + L-Ornithine <=> Orthophosphate + L-Citrulline (R01398, EC 2.1.3.3). Catalysed by ornithine carbamoyltransferase: Mefer_1471.
4) L-Citrulline <=> N-(L-Arginino)succinate. ATP + L-Citrulline + L-Aspartate <=> AMP + Diphosphate + N-(L-Arginino)succinate (R01954, EC 6.3.4.5). Catalysed by argininosuccinate synthase: Mefer_1293.
5) N-(L-Arginino)succinate <=> L-Arginine. N-(L-Arginino)succinate <=> Fumarate + L-Arginine (R01086, EC 4.3.2.1). Catalysed by argininosuccinate lyase: Mefer_1000.
6) L-Arginine <=> CO2 + Ammonia. Reaction R13308. No gene is listed for this step.

## Phenylalanine biosynthesis, chorismate => phenylpyruvate => phenylalanine (module M00024, partly present)
1) Chorismate <=> Prephenate (R01715, EC 5.4.99.5). Catalysed by chorismate mutase: Mefer_0433.
2) Prephenate <=> Phenylpyruvate. Prephenate <=> Phenylpyruvate + H2O + CO2 (R01373, EC 4.2.1.51). Catalysed by prephenate dehydratase: Mefer_0247.
3) Phenylpyruvate <=> L-Phenylalanine. L-Phenylalanine + 2-Oxoglutarate <=> Phenylpyruvate + L-Glutamate (R00694, EC 2.6.1.1, 2.6.1.9). Catalysed by aspartate aminotransferase: Mefer_0825; histidinol-phosphate aminotransferase: Mefer_0844.

## Further reactions
- L-Glutamate <=> L-Glutamyl-tRNA(Glu). tRNA(Glu) + L-Glutamate + ATP <=> L-Glutamyl-tRNA(Glu) + Diphosphate + AMP (R05578, EC 6.1.1.17). Catalysed by glutamyl-tRNA synthetase: Mefer_0007.
- D-Ribulose 1,5-bisphosphate <=> 2-Phosphoglycolate + 3-Phospho-D-glycerate. D-Ribulose 1,5-bisphosphate + Oxygen <=> 3-Phospho-D-glycerate + 2-Phosphoglycolate (R03140, EC 4.1.1.39). Catalysed by ribulose-bisphosphate carboxylase large chain: Mefer_1318.
- Glycine <=> L-Serine. 5,10-Methylenetetrahydrofolate + Glycine + H2O <=> Tetrahydrofolate + L-Serine (R00945, EC 2.1.2.1). Catalysed by glycine hydroxymethyltransferase: Mefer_0958.
- Glycine <=> Ammonia. Glycine + Tetrahydrofolate + NAD+ <=> 5,10-Methylenetetrahydrofolate + Ammonia + CO2 + NADH + H+ (R01221, EC 1.4.1.27). Catalysed by dihydrolipoyl dehydrogenase: Mefer_0246.
- D-Ribulose 5-phosphate <=> L-3,4-Dihydroxybutan-2-one 4-phosphate. D-Ribulose 5-phosphate <=> L-3,4-Dihydroxybutan-2-one 4-phosphate + Formate (R07281, EC 4.1.99.12). Catalysed by 3,4-dihydroxy 2-butanone 4-phosphate synthase: Mefer_0603.
- 5-Amino-6-(1-D-ribitylamino)uracil + L-3,4-Dihydroxybutan-2-one 4-phosphate <=> 6,7-Dimethyl-8-(D-ribityl)lumazine. 5-Amino-6-(1-D-ribitylamino)uracil + L-3,4-Dihydroxybutan-2-one 4-phosphate <=> 6,7-Dimethyl-8-(D-ribityl)lumazine + 2 H2O + Orthophosphate (R04457, EC 2.5.1.78). Catalysed by 6,7-dimethyl-8-ribityllumazine synthase: Mefer_0557.
- 6,7-Dimethyl-8-(D-ribityl)lumazine <=> Riboflavin. 2 6,7-Dimethyl-8-(D-ribityl)lumazine <=> Riboflavin + 5-Amino-6-(1-D-ribitylamino)uracil (R00066, EC 2.5.1.9). Catalysed by riboflavin synthase: Mefer_0231.
- FMN <=> FAD. ATP + FMN <=> Diphosphate + FAD (R00161, EC 2.7.7.2). Catalysed by FAD synthetase: Mefer_0147.
- 4-Hydroxy-3-polyprenylbenzoate <=> 2-Polyprenylphenol. 2-Polyprenylphenol + CO2 <=> 4-Hydroxy-3-polyprenylbenzoate (R04985, EC 4.1.1.98). Catalysed by flavin prenyltransferase: Mefer_0353.
- D-Mannose 6-phosphate <=> D-Mannose 1-phosphate (R01818, EC 5.4.2.8). Catalysed by phosphomannomutase: Mefer_1188.
- Indoleglycerol phosphate <=> Indole. Indoleglycerol phosphate <=> Indole + D-Glyceraldehyde 3-phosphate (R02340, EC 4.2.1.20). Catalysed by tryptophan synthase alpha chain: Mefer_1260; tryptophan synthase beta chain: Mefer_1259.
- L-Methionine <=> S-Adenosyl-L-methionine. Orthophosphate + Diphosphate + S-Adenosyl-L-methionine <=> ATP + L-Methionine + H2O (R00177, EC 2.5.1.6). Catalysed by S-adenosylmethionine synthetase: Mefer_0283.
- (S)-Malate <=> Oxaloacetate. (S)-Malate + NAD+ <=> Oxaloacetate + NADH + H+ (R00342, EC 1.1.1.37). Catalysed by malate dehydrogenase: Mefer_0722.
- ADP-glucose <=> Amylose. ADP-glucose + Amylose <=> ADP + Amylose (R02421, EC 2.4.1.21). Catalysed by starch synthase: Mefer_1515.
- L-Aspartate <=> beta-Alanine. L-Aspartate <=> beta-Alanine + CO2 (R00489, EC 4.1.1.11). Catalysed by tyrosine decarboxylase / aspartate 1-decarboxylase: Mefer_1281.
- D-Glucose 1-phosphate <=> dTDP-glucose. dTTP + D-Glucose 1-phosphate <=> Diphosphate + dTDP-glucose (R02328, EC 2.7.7.24). Catalysed by UDP-N-acetylglucosamine diphosphorylase / glucose-1-phosphate thymidylyltransferase / UDP-N-acetylgalactosamine diphosphorylase / glucosamine-1-phosphate N-acetyltransferase / galactosamine-1-phosphate N-acetyltransferase: Mefer_0780.
- L-Arogenate <=> L-Phenylalanine. L-Arogenate <=> L-Phenylalanine + H2O + CO2 (R00691, EC 4.2.1.51). Catalysed by prephenate dehydratase: Mefer_0247.
- Acetate <=> Acetyl-CoA. ATP + Acetate + CoA <=> AMP + Diphosphate + Acetyl-CoA (R00235, EC 6.2.1.1). Catalysed by acetyl-CoA synthetase: Mefer_0312.
- L-Aspartate <=> Oxaloacetate. L-Aspartate + 2-Oxoglutarate <=> Oxaloacetate + L-Glutamate (R00355, EC 2.6.1.1). Catalysed by aspartate aminotransferase: Mefer_0825.
- Glycerone phosphate <=> sn-Glycerol 1-phosphate. sn-Glycerol 1-phosphate + NAD+ <=> Glycerone phosphate + NADH + H+ (R05679, EC 1.1.1.261). Catalysed by glycerol-1-phosphate dehydrogenase [NAD(P)+]: Mefer_1077.
- sn-Glycerol 1-phosphate <=> 3-(O-Geranylgeranyl)-sn-glycerol 1-phosphate. Geranylgeranyl diphosphate + sn-Glycerol 1-phosphate <=> Diphosphate + 3-(O-Geranylgeranyl)-sn-glycerol 1-phosphate (R04158, EC 2.5.1.41). Catalysed by phosphoglycerol geranylgeranyltransferase: Mefer_0372.
- 3-(O-Geranylgeranyl)-sn-glycerol 1-phosphate <=> 2,3-Bis-(O-geranylgeranyl)-sn-glycerol 1-phosphate. Geranylgeranyl diphosphate + 3-(O-Geranylgeranyl)-sn-glycerol 1-phosphate <=> Diphosphate + 2,3-Bis-(O-geranylgeranyl)-sn-glycerol 1-phosphate (R04520, EC 2.5.1.42). Catalysed by geranylgeranylglycerol-phosphate geranylgeranyltransferase: Mefer_0645.
